One subsystem of 946235.3 (emmamglass/ProbioticsAndWomensHealth), a genome-scale metabolic model of Oceanobacillus massiliensis str. N'diop: 42 reactions.
The model file names no subsystems; reactions are grouped by the subsystem or pathway that their identifiers have in BiGG, VMH, KEGG or MetaCyc, so a group may be only a fragment of its pathway.

1. cobalt (Co+2) transport via diffusion (extracellular to periplasm)
   Co2+ [extracellular] <-> Co2+ [cytosol]

2. Mannose-6-phosphate transport via phosphate antiport
   2 Phosphate [extracellular] + D-mannose-6-phosphate [extracellular] <-> 2 Phosphate [cytosol] + D-mannose-6-phosphate [cytosol]

3. MAN6P transport in/out via proton symport
   D-mannose-6-phosphate [extracellular] + H+ [extracellular] <-> H+ [cytosol] + D-mannose-6-phosphate [cytosol]

4. Vitamin B6 Transport (Plasma Membrane)
   Pyridoxol [extracellular] <-> Pyridoxol [cytosol]

5. Nicotinamide Transport
   Nicotinamide [extracellular] <-> Nicotinamide [cytosol]

6. sulfate transport exchange via proton symport
   H+ [extracellular] + Sulfite [extracellular] <-> H+ [cytosol] + Sulfite [cytosol]

7. Cotransport of L-leucine and H+
   2 L-Leucine [extracellular] + 2 H+ [extracellular] <-> 2 H+ [cytosol] + 2 L-Leucine [cytosol]

8. Pantothenate transport via diffusion (extracellular to periplasm)
   PAN [extracellular] <-> PAN [cytosol]

9. Chloride/Proton Antiport
   2 Cl- [extracellular] + H+ [extracellular] <-> H+ [cytosol] + 2 Cl- [cytosol]

10. Light_rxn_2
   3 ADP [cytosol] + 3 Phosphate [extracellular] + 14 H+ [extracellular] <-> 3 H2O [cytosol] + 3 ATP [cytosol] + 11 H+ [cytosol]

11. L-proline transport via diffusion (extracellular to periplasm)
   L-Proline [extracellular] <-> L-Proline [cytosol]

12. Cotransport of L-methionine and H+
   2 L-Methionine [extracellular] + 2 H+ [extracellular] <-> 2 L-Methionine [cytosol] + 2 H+ [cytosol]

13. Thiamine Transport Via Abc System, EC 7.6.2.p
   Thiamin [extracellular] + H2O [extracellular] + ATP [cytosol] -> ADP [cytosol] + Phosphate [cytosol] + H+ [cytosol] + Thiamin [cytosol]

14. calcium efflux  via ABC system, EC 3.6.3.-, 3.6.3.8, 7.2.2.h
   H2O [extracellular] + ATP [cytosol] + Ca2+ [extracellular] <-> Ca2+ [cytosol] + ADP [cytosol] + Phosphate [cytosol] + H+ [cytosol]

15. Tetrathionate Reductase
   methymenaquinol 7 [extracellular] + Tetrathionate [extracellular] <-> methylmenaquinone 7 [cytosol] + 2 H2S2O3 [cytosol]

16. Sulfite Reductase (methylmenaquinone)
   Sulfite [extracellular] + 3 methymenaquinol 7 [extracellular] <-> 3 H2O [cytosol] + H2S [cytosol] + 3 methylmenaquinone 7 [cytosol]

17. tryptophan uptake
   L-Tryptophan [extracellular] <-> L-Tryptophan [cytosol]

18. JM_Cre_733
   Oxaloacetate [extracellular] + H+ [extracellular] + Citrate [extracellular] <-> Oxaloacetate [cytosol] + H+ [cytosol] + Citrate [cytosol]

19. Nonpolar-Amino-Acid-Transporting Atpase, EC 3.6.3.22
   L-Valine [extracellular] + H2O [extracellular] + ATP [cytosol] -> ADP [cytosol] + Phosphate [cytosol] + H+ [cytosol] + L-Valine [cytosol]

20. Mg2+-Importing Atpase, EC 3.6.3.2, 7.2.2.m
   H2O [extracellular] + ATP [cytosol] + Mg [extracellular] -> ADP [cytosol] + Phosphate [cytosol] + H+ [cytosol] + Mg [cytosol]

21. Trans-Rxnavi-26433.Ce.Brachyexp.2-Deoxyribose_2-Deoxyribose
   Thyminose [extracellular] <-> Thyminose [cytosol]

22. Biotin ABC transporter
   BIOT [extracellular] + H2O [extracellular] + ATP [cytosol] -> ADP [cytosol] + Phosphate [cytosol] + H+ [cytosol] + BIOT [cytosol]

23. Cotransport of L-phenylalanine and H+
   2 L-Phenylalanine [extracellular] + 2 H+ [extracellular] <-> 2 L-Phenylalanine [cytosol] + 2 H+ [cytosol]

24. deoxyadenosine transport via diffusion (extracellular to periplasm)
   Deoxyadenosine [extracellular] <-> Deoxyadenosine [cytosol]

25. Oxaloacetate Decarboxylase (na pump)
   Oxaloacetate [extracellular] + H+ [extracellular] + 2 Na+ [extracellular] <-> CO2 [cytosol] + Pyruvate [cytosol] + 2 Na+ [cytosol]

26. Light_rxn_1
   2 NADPH [cytosol] + O2 [cytosol] + 14 H+ [cytosol] -> 2 H2O [extracellular] + 2 NADP [cytosol] + 12 H+ [extracellular]

27. Abc-Type Manganese Permease Complex, EC 3.6.3.35, 3.A.1.15.-, 7.2.2.c
   Mn2+ [extracellular] + H2O [extracellular] + ATP [cytosol] <-> Mn2+ [cytosol] + ADP [cytosol] + Phosphate [cytosol] + H+ [cytosol]

28. TRANS-RXN-227.cm
   Citrulline [extracellular] <-> Citrulline [cytosol]

29. Riboflavin permease
   Riboflavin [extracellular] <-> Riboflavin [cytosol]

30. Cotransport of L-glycine and H+
   2 Glycine [extracellular] + 2 H+ [extracellular] <-> 2 Glycine [cytosol] + 2 H+ [cytosol]

31. D-Glucose Transport Via Pep:Pyr Pts
   D-Glucose [extracellular] + Phosphoenolpyruvate [cytosol] -> Pyruvate [cytosol] + D-glucose-6-phosphate [cytosol]

32. Cotransport of L-histidine and H+
   2 H+ [extracellular] + 2 L-Histidine [extracellular] <-> 2 H+ [cytosol] + 2 L-Histidine [cytosol]

33. Cotransport of L-serine and H+
   2 L-Serine [extracellular] + 2 H+ [extracellular] <-> 2 L-Serine [cytosol] + 2 H+ [cytosol]

34. Atp Phosphohydrolase (Polar-Amino-Acid-Importing), EC 3.6.3.21
   L-Lysine [extracellular] + H2O [extracellular] + ATP [cytosol] -> ADP [cytosol] + Phosphate [cytosol] + L-Lysine [cytosol] + H+ [cytosol]

35. Trans-Rxnbwi-115637.Ce.Maizeexp.Ile_Ile
   H+ [extracellular] + L-Isoleucine [extracellular] <-> H+ [cytosol] + L-Isoleucine [cytosol]

36. Cotransport of L-alanine and H+
   2 L-Alanine [extracellular] + 2 H+ [extracellular] <-> 2 L-Alanine [cytosol] + 2 H+ [cytosol]

37. Cotransport of L-cysteine and H+
   2 H+ [extracellular] + 2 L-Cysteine [extracellular] <-> 2 H+ [cytosol] + 2 L-Cysteine [cytosol]

38. aspartate-glutamate peroxisomal shuttle
   L-Glutamate [extracellular] + L-Aspartate [extracellular] <-> L-Glutamate [cytosol] + L-Aspartate [cytosol]

39. ATP phosphohydrolase (polar-amino-acid-importing), EC 3.6.3.21
   H2O [extracellular] + ATP [cytosol] + L-Tyrosine [extracellular] -> ADP [cytosol] + Phosphate [cytosol] + H+ [cytosol] + L-Tyrosine [cytosol]

40. L-threonine  via sodium symport (periplasm)
   L-Threonine [extracellular] + Na+ [extracellular] <-> L-Threonine [cytosol] + Na+ [cytosol]

41. sodium independent glutamine/arginine exchange
   L-Arginine [extracellular] + L-Glutamine [extracellular] <-> L-Arginine [cytosol] + L-Glutamine [cytosol]

42. Trans-Rxnbwi-115362.Ce.Maizeexp.Asn_Asn
   L-Asparagine [extracellular] <-> L-Asparagine [cytosol]

Subsystem: Transport